sedoheptulose bisphosphate bypass in Isoalcanivorax pacificus
Subsystem of Alcanivorax-pacificus (paromita98/RECONSTRUCTION-OF-GENOME-SCALE-METABOLIC-MODEL), a genome-scale metabolic model of Isoalcanivorax pacificus. It holds 4 reactions.

- D-fructose-1,6-bisphosphate <=> Glycerone-phosphate + Glyceraldehyde3-phosphate in the cytosol. D-fructose-1,6-bisphosphate D-glyceraldehyde-3-phosphate-lyase (glycerone-phosphate-forming) (EC 4.1.2.13, 4.1.2.7), no gene assigned.
- Sedoheptulose 1,7-bisphosphate <=> Glycerone-phosphate + D-Erythrose4-phosphate in the cytosol. Sedoheptulose 1,7-bisphosphate D-glyceraldehyde-3-phosphate-lyase (EC 4.1.2.13, 4.1.2.7), no gene assigned.
- D-fructose-1-phosphate <=> Glycerone-phosphate + D-Glyceraldehyde in the cytosol. D-Fructose 1-phosphate D-glyceraldehyde-3-phosphate-lyase (EC 4.1.2.13, 4.1.2.7), no gene assigned.
- 1,6-di-O-phosphonato-beta-D-fructofuranose <=> Glycerone-phosphate + Glyceraldehyde3-phosphate in the cytosol. beta-D-fructose-1,6-bisphosphate D-glyceraldehyde-3-phosphate-lyase (glycerone-phosphate-forming) (EC 4.1.2.13, 4.1.2.7), no gene assigned.